Lachnobacterium_bovis_NK4B19_[LacbovNK4B19_FD]-draft (thh32/MiMiC2), a genome-scale metabolic model of Lachnobacterium bovis NK4B19: subsystems with one or two reactions (part 3 of 3)

N-acetylglucosamine degradation I
1. N-Acetyl-D-glucosamine-6-phosphate amidohydrolase (rxn01484_c0), EC 3.5.1.25, 3.5.1.80
   H2O + N-Acetyl-D-glucosamine 6-phosphate -> Acetate + D-Glucosamine phosphate  (cytosol)
   Genes: scaffold00017_45007_45996
2. N-Acetyl-D-galactosamine 6-phosphate amidohydrolase (rxn03504_c0), EC 3.5.1.25, 3.5.1.80
   H2O + N-Acetyl-D-galactosamine 6-phosphate <-> Acetate + D-Galactosamine 6-phosphate  (cytosol)
   Genes: scaffold00017_45007_45996

chitin derivatives degradation
1. N-Acetyl-D-glucosamine-6-phosphate amidohydrolase (rxn01484_c0), EC 3.5.1.25, 3.5.1.80
   H2O + N-Acetyl-D-glucosamine 6-phosphate -> Acetate + D-Glucosamine phosphate  (cytosol)
   Genes: scaffold00017_45007_45996
2. N-Acetyl-D-galactosamine 6-phosphate amidohydrolase (rxn03504_c0), EC 3.5.1.25, 3.5.1.80
   H2O + N-Acetyl-D-galactosamine 6-phosphate <-> Acetate + D-Galactosamine 6-phosphate  (cytosol)
   Genes: scaffold00017_45007_45996

ethanol degradation I
1. Propane-1,3-diol:NAD+ 1-oxidoreductase (rxn01710_c0), EC 1.1.1.202
   H+ + NADH + Propanal <-> NAD + Optal  (cytosol)
   Genes: scaffold00011_57264_56065 or scaffold00056_5789_4749

L-tryptophan degradation V (side chain pathway)
1. Propane-1,3-diol:NAD+ 1-oxidoreductase (rxn01710_c0), EC 1.1.1.202
   H+ + NADH + Propanal <-> NAD + Optal  (cytosol)
   Genes: scaffold00011_57264_56065 or scaffold00056_5789_4749

L-valine degradation II
1. Propane-1,3-diol:NAD+ 1-oxidoreductase (rxn01710_c0), EC 1.1.1.202
   H+ + NADH + Propanal <-> NAD + Optal  (cytosol)
   Genes: scaffold00011_57264_56065 or scaffold00056_5789_4749

L-leucine degradation III
1. Propane-1,3-diol:NAD+ 1-oxidoreductase (rxn01710_c0), EC 1.1.1.202
   H+ + NADH + Propanal <-> NAD + Optal  (cytosol)
   Genes: scaffold00011_57264_56065 or scaffold00056_5789_4749

L-isoleucine degradation II
1. Propane-1,3-diol:NAD+ 1-oxidoreductase (rxn01710_c0), EC 1.1.1.202
   H+ + NADH + Propanal <-> NAD + Optal  (cytosol)
   Genes: scaffold00011_57264_56065 or scaffold00056_5789_4749

glycerol degradation III
1. Propane-1,3-diol:NAD+ 1-oxidoreductase (rxn01710_c0), EC 1.1.1.202
   H+ + NADH + Propanal <-> NAD + Optal  (cytosol)
   Genes: scaffold00011_57264_56065 or scaffold00056_5789_4749
2. propane-1,3-diol:NAD+ 1-oxidoreductase (rxn02235_c0), EC 1.1.1.202
   NAD + 1,3-Propanediol <-> H+ + NADH + 3-Hydroxypropanal  (cytosol)
   Genes: scaffold00056_5789_4749

acetaldehyde biosynthesis I
1. Propane-1,3-diol:NAD+ 1-oxidoreductase (rxn01710_c0), EC 1.1.1.202
   H+ + NADH + Propanal <-> NAD + Optal  (cytosol)
   Genes: scaffold00011_57264_56065 or scaffold00056_5789_4749

pyruvate fermentation to ethanol III
1. Propane-1,3-diol:NAD+ 1-oxidoreductase (rxn01710_c0), EC 1.1.1.202
   H+ + NADH + Propanal <-> NAD + Optal  (cytosol)
   Genes: scaffold00011_57264_56065 or scaffold00056_5789_4749

ethanol degradation II
1. Propane-1,3-diol:NAD+ 1-oxidoreductase (rxn01710_c0), EC 1.1.1.202
   H+ + NADH + Propanal <-> NAD + Optal  (cytosol)
   Genes: scaffold00011_57264_56065 or scaffold00056_5789_4749

(S)-propane-1,2-diol degradation
1. Propane-1,3-diol:NAD+ 1-oxidoreductase (rxn01710_c0), EC 1.1.1.202
   H+ + NADH + Propanal <-> NAD + Optal  (cytosol)
   Genes: scaffold00011_57264_56065 or scaffold00056_5789_4749
2. ATP:branched-chain-fatty-acid 1-phosphotransferase (rxn02812_c0), EC 2.7.2.7, 2.7.2.1, 2.7.2.15, 2.7.2.14
   H+ + ATP + Isobutyrate <-> ADP + 2-Methylpropionyl phosphate  (cytosol)
   Genes: scaffold00005_44031_45221

dTDP-L-rhamnose biosynthesis
1. dTDPglucose 4,6-hydro-lyase (rxn01997_c0), EC 4.2.1.46
   dTDPglucose -> H2O + dTDP-4-oxo-6-deoxy-D-glucose  (cytosol)
   Genes: scaffold00018_39103_38120

dTDP-D-forosamine biosynthesis
1. dTDPglucose 4,6-hydro-lyase (rxn01997_c0), EC 4.2.1.46
   dTDPglucose -> H2O + dTDP-4-oxo-6-deoxy-D-glucose  (cytosol)
   Genes: scaffold00018_39103_38120

dTDP-3-acetamido-alpha-D-fucose biosynthesis
1. dTDPglucose 4,6-hydro-lyase (rxn01997_c0), EC 4.2.1.46
   dTDPglucose -> H2O + dTDP-4-oxo-6-deoxy-D-glucose  (cytosol)
   Genes: scaffold00018_39103_38120

dTDP-D-olivose, dTDP-D-oliose and dTDP-D-mycarose biosynthesis
1. dTDPglucose 4,6-hydro-lyase (rxn01997_c0), EC 4.2.1.46
   dTDPglucose -> H2O + dTDP-4-oxo-6-deoxy-D-glucose  (cytosol)
   Genes: scaffold00018_39103_38120

dTDP-L-olivose biosynthesis
1. dTDPglucose 4,6-hydro-lyase (rxn01997_c0), EC 4.2.1.46
   dTDPglucose -> H2O + dTDP-4-oxo-6-deoxy-D-glucose  (cytosol)
   Genes: scaffold00018_39103_38120

dTDP-L-mycarose biosynthesis
1. dTDPglucose 4,6-hydro-lyase (rxn01997_c0), EC 4.2.1.46
   dTDPglucose -> H2O + dTDP-4-oxo-6-deoxy-D-glucose  (cytosol)
   Genes: scaffold00018_39103_38120

dTDP-L-megosamine biosynthesis
1. dTDPglucose 4,6-hydro-lyase (rxn01997_c0), EC 4.2.1.46
   dTDPglucose -> H2O + dTDP-4-oxo-6-deoxy-D-glucose  (cytosol)
   Genes: scaffold00018_39103_38120

dTDP-4-O-demethyl-beta-L-noviose biosynthesis
1. dTDPglucose 4,6-hydro-lyase (rxn01997_c0), EC 4.2.1.46
   dTDPglucose -> H2O + dTDP-4-oxo-6-deoxy-D-glucose  (cytosol)
   Genes: scaffold00018_39103_38120

dTDP-D-beta-fucofuranose biosynthesis
1. dTDPglucose 4,6-hydro-lyase (rxn01997_c0), EC 4.2.1.46
   dTDPglucose -> H2O + dTDP-4-oxo-6-deoxy-D-glucose  (cytosol)
   Genes: scaffold00018_39103_38120

dTDP-N-acetylthomosamine biosynthesis
1. dTDPglucose 4,6-hydro-lyase (rxn01997_c0), EC 4.2.1.46
   dTDPglucose -> H2O + dTDP-4-oxo-6-deoxy-D-glucose  (cytosol)
   Genes: scaffold00018_39103_38120
2. dTDP-4-amino-4,6-dideoxy-D-galactose:2-oxoglutarate aminotransferase (rxn03066_c0), EC 2.6.1.33
   2-Oxoglutarate + dTDP-4-amino-4,6-dideoxy-D-galactose <-> L-Glutamate + dTDP-4-oxo-6-deoxy-D-glucose  (cytosol)
   Genes: scaffold00012_47503_46424

dTDP-3-acetamido-3,6-dideoxy-alpha-D-glucose biosynthesis
1. dTDPglucose 4,6-hydro-lyase (rxn01997_c0), EC 4.2.1.46
   dTDPglucose -> H2O + dTDP-4-oxo-6-deoxy-D-glucose  (cytosol)
   Genes: scaffold00018_39103_38120

dTDP-6-deoxy-alpha-D-allose biosynthesis
1. dTDPglucose 4,6-hydro-lyase (rxn01997_c0), EC 4.2.1.46
   dTDPglucose -> H2O + dTDP-4-oxo-6-deoxy-D-glucose  (cytosol)
   Genes: scaffold00018_39103_38120

dTDP-alpha-D-mycaminose biosynthesis
1. dTDPglucose 4,6-hydro-lyase (rxn01997_c0), EC 4.2.1.46
   dTDPglucose -> H2O + dTDP-4-oxo-6-deoxy-D-glucose  (cytosol)
   Genes: scaffold00018_39103_38120

dTDP-beta-L-4-epi-vancosamine biosynthesis
1. dTDPglucose 4,6-hydro-lyase (rxn01997_c0), EC 4.2.1.46
   dTDPglucose -> H2O + dTDP-4-oxo-6-deoxy-D-glucose  (cytosol)
   Genes: scaffold00018_39103_38120

dTDP-beta-L-digitoxose biosynthesis
1. dTDPglucose 4,6-hydro-lyase (rxn01997_c0), EC 4.2.1.46
   dTDPglucose -> H2O + dTDP-4-oxo-6-deoxy-D-glucose  (cytosol)
   Genes: scaffold00018_39103_38120

dTDP-D-ravidosamine and dTDP-4-acetyl-D-ravidosamine biosynthesis
1. dTDPglucose 4,6-hydro-lyase (rxn01997_c0), EC 4.2.1.46
   dTDPglucose -> H2O + dTDP-4-oxo-6-deoxy-D-glucose  (cytosol)
   Genes: scaffold00018_39103_38120

dTDP-L-daunosamine biosynthesis
1. dTDPglucose 4,6-hydro-lyase (rxn01997_c0), EC 4.2.1.46
   dTDPglucose -> H2O + dTDP-4-oxo-6-deoxy-D-glucose  (cytosol)
   Genes: scaffold00018_39103_38120

streptomycin biosynthesis
1. L-Glutamine:2,4,6/3,5-pentahydroxycyclohexanone aminotransferase (rxn02006_c0), EC 2.6.1.50
   L-Glutamine + 2-Inosose <-> 2-Oxoglutaramate + scyllo-Inosamine  (cytosol)
   Genes: scaffold00051_6551_5469

acrylate degradation
1. 3-Hydroxypropionyl-CoA hydro-lyase (rxn02181_c0), EC 4.2.1.17
   3-Hydroxypropanoyl-CoA <-> H2O + Acrylyl-CoA  (cytosol)
   Genes: scaffold00006_20334_19495 and scaffold00029_26663_27433

acrylate degradation II
1. 3-Hydroxypropionyl-CoA hydro-lyase (rxn02181_c0), EC 4.2.1.17
   3-Hydroxypropanoyl-CoA <-> H2O + Acrylyl-CoA  (cytosol)
   Genes: scaffold00006_20334_19495 and scaffold00029_26663_27433

nicotinate degradation III
1. (2R,3S)-2,3-dimethylmalate hydro-lyase (dimethylmaleate-forming) (rxn02202_c0), EC 4.2.1.85
   2,3-Dimethylmalate <-> H2O + Dimethylmaleic acid  (cytosol)
   Genes: scaffold00002_111928_110975

beta-alanine biosynthesis I
1. primary-amine oxidase (rxn02250_c0), EC 1.4.3.21
   H2O + O2 + 1,3-Propanediamine -> NH3 + H2O2 + 3-Aminopropanal  (cytosol)
   Genes: scaffold00003_67252_68499
2. rxn03639 (rxn03639_c0), EC 1.4.3.21
   H2O + O2 + N-Methylputrescine -> NH3 + H2O2 + 4-Methylaminobutanal  (cytosol)
   Genes: scaffold00003_67252_68499

N-methyl-Δ1-pyrrolinium cation biosynthesis
1. primary-amine oxidase (rxn02250_c0), EC 1.4.3.21
   H2O + O2 + 1,3-Propanediamine -> NH3 + H2O2 + 3-Aminopropanal  (cytosol)
   Genes: scaffold00003_67252_68499
2. rxn03639 (rxn03639_c0), EC 1.4.3.21
   H2O + O2 + N-Methylputrescine -> NH3 + H2O2 + 4-Methylaminobutanal  (cytosol)
   Genes: scaffold00003_67252_68499

histamine degradation
1. primary-amine oxidase (rxn02250_c0), EC 1.4.3.21
   H2O + O2 + 1,3-Propanediamine -> NH3 + H2O2 + 3-Aminopropanal  (cytosol)
   Genes: scaffold00003_67252_68499
2. rxn03639 (rxn03639_c0), EC 1.4.3.21
   H2O + O2 + N-Methylputrescine -> NH3 + H2O2 + 4-Methylaminobutanal  (cytosol)
   Genes: scaffold00003_67252_68499

galactitol degradation
1. ATP:D-tagatose-6-phosphate 1-phosphotransferase (rxn02314_c0), EC 2.7.1.11
   ATP + D-Tagatose 6-phosphate -> H+ + ADP + D-Tagatose 1,6-biphosphate  (cytosol)
   Genes: scaffold00004_104682_105689 or scaffold00029_8397_7519

lactose and galactose degradation I
1. ATP:D-tagatose-6-phosphate 1-phosphotransferase (rxn02314_c0), EC 2.7.1.11
   ATP + D-Tagatose 6-phosphate -> H+ + ADP + D-Tagatose 1,6-biphosphate  (cytosol)
   Genes: scaffold00004_104682_105689 or scaffold00029_8397_7519

fructose degradation
1. ATP:D-tagatose-6-phosphate 1-phosphotransferase (rxn02314_c0), EC 2.7.1.11
   ATP + D-Tagatose 6-phosphate -> H+ + ADP + D-Tagatose 1,6-biphosphate  (cytosol)
   Genes: scaffold00004_104682_105689 or scaffold00029_8397_7519

coenzyme A biosynthesis II (eukaryotic)
1. N-[(R)-4'-Phosphopantothenoyl]-L-cysteine carboxy-lyase (rxn02341_c0), EC 4.1.1.36
   H+ + (R)-4'-Phosphopantothenoyl-L-cysteine -> CO2 + Phosphopantetheine  (cytosol)
   Genes: scaffold00006_10847_9675

L-ornithine biosynthesis II
1. L-glutamate-5-semialdehyde:NADP+ 5-oxidoreductase (phosphorylating) (rxn02373_c0), EC 1.2.1.41
   H+ + NADPH + L-Glutamyl 5-phosphate -> Phosphate + NADP + L-Glutamate5-semialdehyde  (cytosol)
   Genes: scaffold00003_82194_83342
2. (S)-4-Amino-5-oxopentanoate:NADP+ 5-oxidoreductase (rxn02990_c0), EC 1.2.1.41
   NADPH + L-Glutamyl 1-phosphate -> Phosphate + NADP + L-Glutamate1-semialdehyde  (cytosol)
   Genes: scaffold00003_82194_83342

adenosylcobalamin biosynthesis from adenosylcobinamide-GDP I
1. Nicotinate-nucleotide:dimethylbenzimidazole phospho-D-ribosyltransferase (rxn02897_c0), EC 2.4.2.21
   Nicotinate ribonucleotide + Dimethylbenzimidazole <-> H+ + Niacin + alpha-Ribazole 5'-phosphate  (cytosol)
   Genes: scaffold00016_1763_2815
2. Nicotinate-nucleotide 5-hydroxybenzimidazole phosphoribosyltransferase (rxn10582_c0), EC 2.4.2.21
   Nicotinate ribonucleotide + 5-hydroxybenzimidazole -> H+ + Niacin + N1-(5-Phospho-alpha-D-ribosyl)-5-hydroxybenzimidazole  (cytosol)
   Genes: scaffold00016_1763_2815

adeninyl adenosylcobamide biosynthesis from adenosylcobinamide-GDP
1. Nicotinate-nucleotide:dimethylbenzimidazole phospho-D-ribosyltransferase (rxn02897_c0), EC 2.4.2.21
   Nicotinate ribonucleotide + Dimethylbenzimidazole <-> H+ + Niacin + alpha-Ribazole 5'-phosphate  (cytosol)
   Genes: scaffold00016_1763_2815
2. Nicotinate-nucleotide 5-hydroxybenzimidazole phosphoribosyltransferase (rxn10582_c0), EC 2.4.2.21
   Nicotinate ribonucleotide + 5-hydroxybenzimidazole -> H+ + Niacin + N1-(5-Phospho-alpha-D-ribosyl)-5-hydroxybenzimidazole  (cytosol)
   Genes: scaffold00016_1763_2815

2-methyladeninyl adenosylcobamide biosynthesis from adenosylcobinamide-GDP
1. Nicotinate-nucleotide:dimethylbenzimidazole phospho-D-ribosyltransferase (rxn02897_c0), EC 2.4.2.21
   Nicotinate ribonucleotide + Dimethylbenzimidazole <-> H+ + Niacin + alpha-Ribazole 5'-phosphate  (cytosol)
   Genes: scaffold00016_1763_2815
2. Nicotinate-nucleotide 5-hydroxybenzimidazole phosphoribosyltransferase (rxn10582_c0), EC 2.4.2.21
   Nicotinate ribonucleotide + 5-hydroxybenzimidazole -> H+ + Niacin + N1-(5-Phospho-alpha-D-ribosyl)-5-hydroxybenzimidazole  (cytosol)
   Genes: scaffold00016_1763_2815

5-methoxy-6-methylbenzimidazolyl adenosylcobamide biosynthesis from adenosylcobinamide-GDP
1. Nicotinate-nucleotide:dimethylbenzimidazole phospho-D-ribosyltransferase (rxn02897_c0), EC 2.4.2.21
   Nicotinate ribonucleotide + Dimethylbenzimidazole <-> H+ + Niacin + alpha-Ribazole 5'-phosphate  (cytosol)
   Genes: scaffold00016_1763_2815
2. Nicotinate-nucleotide 5-hydroxybenzimidazole phosphoribosyltransferase (rxn10582_c0), EC 2.4.2.21
   Nicotinate ribonucleotide + 5-hydroxybenzimidazole -> H+ + Niacin + N1-(5-Phospho-alpha-D-ribosyl)-5-hydroxybenzimidazole  (cytosol)
   Genes: scaffold00016_1763_2815

5-methoxybenzimidazolyl adenosylcobamide biosynthesis from adenosylcobinamide-GDP
1. Nicotinate-nucleotide:dimethylbenzimidazole phospho-D-ribosyltransferase (rxn02897_c0), EC 2.4.2.21
   Nicotinate ribonucleotide + Dimethylbenzimidazole <-> H+ + Niacin + alpha-Ribazole 5'-phosphate  (cytosol)
   Genes: scaffold00016_1763_2815
2. Nicotinate-nucleotide 5-hydroxybenzimidazole phosphoribosyltransferase (rxn10582_c0), EC 2.4.2.21
   Nicotinate ribonucleotide + 5-hydroxybenzimidazole -> H+ + Niacin + N1-(5-Phospho-alpha-D-ribosyl)-5-hydroxybenzimidazole  (cytosol)
   Genes: scaffold00016_1763_2815

5-methylbenzimidazolyl adenosylcobamide biosynthesis from adenosylcobinamide-GDP
1. Nicotinate-nucleotide:dimethylbenzimidazole phospho-D-ribosyltransferase (rxn02897_c0), EC 2.4.2.21
   Nicotinate ribonucleotide + Dimethylbenzimidazole <-> H+ + Niacin + alpha-Ribazole 5'-phosphate  (cytosol)
   Genes: scaffold00016_1763_2815
2. Nicotinate-nucleotide 5-hydroxybenzimidazole phosphoribosyltransferase (rxn10582_c0), EC 2.4.2.21
   Nicotinate ribonucleotide + 5-hydroxybenzimidazole -> H+ + Niacin + N1-(5-Phospho-alpha-D-ribosyl)-5-hydroxybenzimidazole  (cytosol)
   Genes: scaffold00016_1763_2815

5-hydroxybenzimidazolyl adenosylcobamide biosynthesis from adenosylcobinamide-GDP
1. Nicotinate-nucleotide:dimethylbenzimidazole phospho-D-ribosyltransferase (rxn02897_c0), EC 2.4.2.21
   Nicotinate ribonucleotide + Dimethylbenzimidazole <-> H+ + Niacin + alpha-Ribazole 5'-phosphate  (cytosol)
   Genes: scaffold00016_1763_2815
2. Nicotinate-nucleotide 5-hydroxybenzimidazole phosphoribosyltransferase (rxn10582_c0), EC 2.4.2.21
   Nicotinate ribonucleotide + 5-hydroxybenzimidazole -> H+ + Niacin + N1-(5-Phospho-alpha-D-ribosyl)-5-hydroxybenzimidazole  (cytosol)
   Genes: scaffold00016_1763_2815

benzimidazolyl adenosylcobamide biosynthesis from adenosylcobinamide-GDP
1. Nicotinate-nucleotide:dimethylbenzimidazole phospho-D-ribosyltransferase (rxn02897_c0), EC 2.4.2.21
   Nicotinate ribonucleotide + Dimethylbenzimidazole <-> H+ + Niacin + alpha-Ribazole 5'-phosphate  (cytosol)
   Genes: scaffold00016_1763_2815
2. Nicotinate-nucleotide 5-hydroxybenzimidazole phosphoribosyltransferase (rxn10582_c0), EC 2.4.2.21
   Nicotinate ribonucleotide + 5-hydroxybenzimidazole -> H+ + Niacin + N1-(5-Phospho-alpha-D-ribosyl)-5-hydroxybenzimidazole  (cytosol)
   Genes: scaffold00016_1763_2815

2-aminoethylphosphonate degradation I
1. (2-Aminoethyl)phosphonate:pyruvate aminotransferase (rxn02900_c0), EC 2.6.1.37
   Pyruvate + Ciliatine <-> L-Alanine + Phosphonoacetaldehyde  (cytosol)

2-aminoethylphosphonate degradation II
1. (2-Aminoethyl)phosphonate:pyruvate aminotransferase (rxn02900_c0), EC 2.6.1.37
   Pyruvate + Ciliatine <-> L-Alanine + Phosphonoacetaldehyde  (cytosol)

S-adenosyl-L-methionine cycle II
1. 5-Methyltetrahydropteroyltri-L-glutamate:L-homocysteine S-methyltransferase (rxn03052_c0), EC 2.1.1.14
   Homocysteine + 5-Methyltetrahydropteroyltri-L-glutamate -> L-Methionine + Tetrahydropteroyltri-L-glutamate  (cytosol)
   Genes: scaffold00039_721_1812
2. 5-methyltetrahydropteroyltri-L-glutamate:L-selenohomocysteine Se-methyltransferase (rxn16206_c0), EC 2.1.1.13
   5-Methyltetrahydropteroyltri-L-glutamate + Selenohomocysteine <-> Tetrahydropteroyltri-L-glutamate + Selenomethionine  (cytosol)
   Genes: scaffold00023_35752_33326 or scaffold00039_721_1812

S-adenosyl-L-methionine salvage I
1. 5-Methyltetrahydropteroyltri-L-glutamate:L-homocysteine S-methyltransferase (rxn03052_c0), EC 2.1.1.14
   Homocysteine + 5-Methyltetrahydropteroyltri-L-glutamate -> L-Methionine + Tetrahydropteroyltri-L-glutamate  (cytosol)
   Genes: scaffold00039_721_1812
2. 5-methyltetrahydropteroyltri-L-glutamate:L-selenohomocysteine Se-methyltransferase (rxn16206_c0), EC 2.1.1.13
   5-Methyltetrahydropteroyltri-L-glutamate + Selenohomocysteine <-> Tetrahydropteroyltri-L-glutamate + Selenomethionine  (cytosol)
   Genes: scaffold00023_35752_33326 or scaffold00039_721_1812

ADP-L-glycero-beta-D-manno-heptose biosynthesis
1. ADP-D-glycero-D-manno-heptose 6-epimerase (rxn03511_c0), EC 5.1.3.20
   ADP-D-glycero-D-manno-heptose <-> ADP-L-glycero-D-manno-heptose  (cytosol)
   Genes: scaffold00003_44661_45602

adenosylcobinamide-GDP biosynthesis from cobyrinate a,c-diamide
1. adenosylcobyric acid synthase (glutamine-hydrolysing) (rxn03540_c0), EC 6.3.5.10
   4 H2O + 4 ATP + 4 L-Glutamine + Adenosyl cobyrinate diamide -> 4 Phosphate + 4 H+ + 4 ADP + 4 L-Glutamate + Adenosylcobyric acid  (cytosol)
   Genes: scaffold00016_143_1462

benzoyl-CoA degradation III (anaerobic)
1. pimeloyl-CoA:NAD+ oxidoreductase (rxn03622_c0), EC 1.3.1.62
   NADH + 6-Carboxyhex-2-enoyl-CoA -> NAD + Pimeloyl-CoA  (cytosol)
   Genes: scaffold00006_19406_18294

pyridoxal 5'-phosphate biosynthesis I
1. 1-Deoxy-D-xylulose-5-phosphate pyruvate-lyase (carboxylating) (rxn03909_c0), EC 2.2.1.7, 4.1.3.37
   H+ + Pyruvate + Glyceraldehyde3-phosphate -> CO2 + 1-deoxy-D-xylulose5-phosphate  (cytosol)
   Genes: scaffold00007_30510_28660 or scaffold00015_43513_42599 or scaffold00036_16275_17990

L-lyxose degradation
1. L-ribulose-5-phosphate 4-epimerase (rxn04082_c0), EC 5.1.3.4
   L-ribulose-5-phosphate <-> D-Xylulose5-phosphate  (cytosol)
   Genes: scaffold00015_46002_45307

L-ascorbate degradation I (bacterial, anaerobic)
1. L-ribulose-5-phosphate 4-epimerase (rxn04082_c0), EC 5.1.3.4
   L-ribulose-5-phosphate <-> D-Xylulose5-phosphate  (cytosol)
   Genes: scaffold00015_46002_45307

L-ascorbate degradation II (bacterial, aerobic)
1. L-ribulose-5-phosphate 4-epimerase (rxn04082_c0), EC 5.1.3.4
   L-ribulose-5-phosphate <-> D-Xylulose5-phosphate  (cytosol)
   Genes: scaffold00015_46002_45307

putrescine degradation II
1. glutamate putrescine ligase (rxn05123_c0), EC 6.3.1.11
   ATP + L-Glutamate + Putrescine -> Phosphate + H+ + ADP + gamma-L-Glutamylputrescine  (cytosol)
   Genes: scaffold00014_12267_13562

candicidin biosynthesis
1. Acetyl-CoA carbon-dioxide ligase (rxn05321_c0), EC 2.1.3.15
   Acetyl-CoA + carboxybiotin -> Malonyl-CoA + BIOT  (cytosol)
   Genes: scaffold00003_60897_62303 and scaffold00025_11632_13017
2. Acetyl-CoA:carbon-dioxide ligase (ADP-forming) (rxn06673_c0), EC 2.1.3.15
   Acetyl-CoA + Carboxybiotin-carboxyl-carrier protein -> Malonyl-CoA + Holo-[carboxylase]  (cytosol)
   Genes: scaffold00003_60897_62303 and scaffold00025_11632_13017

fatty acid biosynthesis (plant mitochondria)
1. Malonyl-CoA:[acyl-carrier-protein] S-malonyltransferase (rxn05465_c0), EC 2.3.1.39
   Malonyl-CoA + ACP -> CoA + Malonyl-acyl-carrierprotein-  (cytosol)
   Genes: scaffold00025_17712_18596

mupirocin biosynthesis
1. Malonyl-CoA:[acyl-carrier-protein] S-malonyltransferase (rxn05465_c0), EC 2.3.1.39
   Malonyl-CoA + ACP -> CoA + Malonyl-acyl-carrierprotein-  (cytosol)
   Genes: scaffold00025_17712_18596

bryostatin biosynthesis
1. Malonyl-CoA:[acyl-carrier-protein] S-malonyltransferase (rxn05465_c0), EC 2.3.1.39
   Malonyl-CoA + ACP -> CoA + Malonyl-acyl-carrierprotein-  (cytosol)
   Genes: scaffold00025_17712_18596

pederin biosynthesis
1. Malonyl-CoA:[acyl-carrier-protein] S-malonyltransferase (rxn05465_c0), EC 2.3.1.39
   Malonyl-CoA + ACP -> CoA + Malonyl-acyl-carrierprotein-  (cytosol)
   Genes: scaffold00025_17712_18596

biotin biosynthesis from 8-amino-7-oxononanoate I
1. Dethiobiotin:sulfur sulfurtransferase (rxn05927_c0), EC 2.8.1.6
   2 S-Adenosyl-L-methionine + 2 Reducedferredoxin + S + Dethiobiotin -> 2 L-Methionine + BIOT + 2 5'-Deoxyadenosine + 2 Oxidizedferredoxin  (cytosol)
   Genes: scaffold00015_4419_5243

biotin biosynthesis from 8-amino-7-oxononanoate II
1. Dethiobiotin:sulfur sulfurtransferase (rxn05927_c0), EC 2.8.1.6
   2 S-Adenosyl-L-methionine + 2 Reducedferredoxin + S + Dethiobiotin -> 2 L-Methionine + BIOT + 2 5'-Deoxyadenosine + 2 Oxidizedferredoxin  (cytosol)
   Genes: scaffold00015_4419_5243

biotin biosynthesis from 8-amino-7-oxononanoate III
1. Dethiobiotin:sulfur sulfurtransferase (rxn05927_c0), EC 2.8.1.6
   2 S-Adenosyl-L-methionine + 2 Reducedferredoxin + S + Dethiobiotin -> 2 L-Methionine + BIOT + 2 5'-Deoxyadenosine + 2 Oxidizedferredoxin  (cytosol)
   Genes: scaffold00015_4419_5243

photosynthesis light reactions
1. Ferredoxin:NADP+ oxidoreductase (rxn05937_c0), EC 1.18.1.2, 1.6.7.1
   H+ + NADP + 2 Reducedferredoxin -> NADPH + 2 Oxidizedferredoxin  (cytosol)
   Genes: scaffold00060_5274_6659 and scaffold00060_4390_5232

triacylglycerol degradation
1. triacylglycerol acylhydrolase (rxn05990_c0), EC 3.1.1.23, 3.1.1.79
   H2O + Triglyceride <-> H+ + Carboxylic acid + 1,2-Diacyl-sn-glycerol  (cytosol)
   Genes: scaffold00032_6856_7776
2. Diacylglycerol acylhydrolase (rxn15536_c0), EC 3.1.1.23, 3.1.1.79
   H2O + 1,2-Diacyl-sn-glycerol <-> H+ + Glyceride + Carboxylic acid  (cytosol)
   Genes: scaffold00032_6856_7776

retinol biosynthesis
1. triacylglycerol acylhydrolase (rxn05990_c0), EC 3.1.1.23, 3.1.1.79
   H2O + Triglyceride <-> H+ + Carboxylic acid + 1,2-Diacyl-sn-glycerol  (cytosol)
   Genes: scaffold00032_6856_7776

starch degradation III
1. Cyclomaltodextrin dextrin-hydrolase (decyclizing) (rxn06316_c0), EC 3.2.1.54, 3.2.1.12, 3.2.1.13
   H2O + Cyclomaltodextrin <-> Maltodextrin  (cytosol)
   Genes: scaffold00053_2608_4023

starch degradation IV
1. Cyclomaltodextrin dextrin-hydrolase (decyclizing) (rxn06316_c0), EC 3.2.1.54, 3.2.1.12, 3.2.1.13
   H2O + Cyclomaltodextrin <-> Maltodextrin  (cytosol)
   Genes: scaffold00053_2608_4023

L-selenocysteine biosynthesis I (bacteria)
1. L-Serine:tRNA(Ser) ligase (AMP-forming) (rxn06446_c0), EC 6.1.1.11
   ATP + L-Serine + tRNA(Ser) <-> PPi + 2 H+ + AMP + L-Seryl-tRNA(Ser)  (cytosol)
   Genes: scaffold00029_29214_27946

L-selenocysteine biosynthesis II (archaea and eukaryotes)
1. L-Serine:tRNA(Ser) ligase (AMP-forming) (rxn06446_c0), EC 6.1.1.11
   ATP + L-Serine + tRNA(Ser) <-> PPi + 2 H+ + AMP + L-Seryl-tRNA(Ser)  (cytosol)
   Genes: scaffold00029_29214_27946

queuosine biosynthesis
1. tRNA-guanine:queuine tRNA-ribosyltransferase (rxn06485_c0), EC 2.4.2.29
   Base Q + tRNA guanine <-> H+ + Guanine + tRNA queuine  (cytosol)
   Genes: scaffold00001_85080_83974

queuosine biosynthesis III (queuosine salvage)
1. tRNA-guanine:queuine tRNA-ribosyltransferase (rxn06485_c0), EC 2.4.2.29
   Base Q + tRNA guanine <-> H+ + Guanine + tRNA queuine  (cytosol)
   Genes: scaffold00001_85080_83974

tetrapyrrole biosynthesis I (from glutamate)
1. L-Glutamate:tRNA(Glu) ligase (AMP-forming) (rxn06937_c0), EC 6.1.1.17
   ATP + L-Glutamate + tRNA-Glu -> PPi + H+ + AMP + L-Glutamyl-tRNA-Glu  (cytosol)
   Genes: scaffold00001_138432_136771

cob(II)yrinate a,c-diamide biosynthesis I (early cobalt insertion)
1. cobyrinate:L-glutamine amido-ligase (ADP-forming) (rxn06979_c0), EC 6.3.5.11
   2 H2O + 2 ATP + 2 L-Glutamine + Cobyrinate -> 2 Phosphate + 2 H+ + 2 ADP + 2 L-Glutamate + Cob(II)yrinate diamide  (cytosol)
   Genes: scaffold00016_14759_16135

polymyxin resistance
1. rxn07474 (rxn07474_c0), EC 2.6.1.92, 2.6.1.87
   L-Glutamate + UDP-L-Ara4O <-> 2-Oxoglutarate + UDP-L-Ara4N  (cytosol)
   Genes: scaffold00051_6608_5472

4-amino-2-methyl-5-diphosphomethylpyrimidine biosynthesis
1. 4-amino-2-methyl-5-phosphomethylpyrimidine synthetase (rxn08131_c0), EC 4.1.99.17
   H2O + NAD + AIR -> 4 H+ + NADH + 2 Formate + 4-Amino-5-phosphomethyl-2-methylpyrimidine  (cytosol)
   Genes: scaffold00010_25224_26504
2. thiC (gene name) (rxn20643_c0), EC 4.1.99.17
   S-Adenosyl-L-methionine + AIR -> 2 H+ + Formate + L-Methionine + 5'-Deoxyadenosine + 4-Amino-5-phosphomethyl-2-methylpyrimidine + CO  (cytosol)
   Genes: scaffold00010_25224_26504

glycogen biosynthesis II (from UDP-D-Glucose)
1. 1,4-alpha-glucan branching enzyme (glycogen -> bglycogen) (rxn08605_c0), EC 2.4.1.18
   branching glycogen -> Glycogen  (cytosol)
   Genes: scaffold00004_16206_18095
2. 1,4-alpha-glucan branching enzyme (rxn09399_c0), EC 2.4.1.18
   Amylose <-> Glycogen  (cytosol)
   Genes: scaffold00004_16206_18095

pyruvate to cytochrome bo oxidase electron transfer
1. pyruvic (cytochrome b1) dehydrogenase (rxn09167_c0), EC 1.2.5.1, 1.2.2.2
   H2O + Pyruvate + Ubiquinone-8 -> CO2 + Acetate + Ubiquinol-8  (cytosol)
   Genes: scaffold00001_80151_78436 or scaffold00048_9302_11002

pyruvate to cytochrome bd oxidase electron transfer
1. pyruvic (cytochrome b1) dehydrogenase (rxn09167_c0), EC 1.2.5.1, 1.2.2.2
   H2O + Pyruvate + Ubiquinone-8 -> CO2 + Acetate + Ubiquinol-8  (cytosol)
   Genes: scaffold00001_80151_78436 or scaffold00048_9302_11002

cis-genanyl-CoA degradation
1. geranoyl-CoA:carbon-dioxide ligase (ADP-forming) (rxn11569_c0), EC 6.4.1.5
   ATP + H2CO3 + Geranoyl-CoA <-> Phosphate + H+ + ADP + Isohexenyl-glutaconyl-CoA  (cytosol)
   Genes: scaffold00025_11632_13017

L-proline degradation I
1. proline oxidase (rxn13741_c0), EC 1.5.1.2
   L-Proline + Ubiquinone-8 -> H+ + 1-Pyrroline-5-carboxylate + Ubiquinol-8  (cytosol)
   Genes: scaffold00009_25119_24328

proline to cytochrome bo oxidase electron transfer
1. proline oxidase (rxn13741_c0), EC 1.5.1.2
   L-Proline + Ubiquinone-8 -> H+ + 1-Pyrroline-5-carboxylate + Ubiquinol-8  (cytosol)
   Genes: scaffold00009_25119_24328

(5R)-carbapenem carboxylate biosynthesis
1. proline oxidase (rxn13741_c0), EC 1.5.1.2
   L-Proline + Ubiquinone-8 -> H+ + 1-Pyrroline-5-carboxylate + Ubiquinol-8  (cytosol)
   Genes: scaffold00009_25119_24328

D-galacturonate degradation I
1. D-4-Hydroxy-2-oxoglutarate glyoxylate-lyase (rxn15044_c0), EC 4.1.1.112, 4.1.1.3, 7.2.4.2
   (2R)-2-hydroxy-4-oxopentanedioate <-> Glyoxalate + Pyruvate  (cytosol)
   Genes: scaffold00003_64660_66042

trans-4-hydroxy-L-proline degradation I
1. L-erythro-4-Hydroxyglutamate:2-oxoglutarate aminotransferase (rxn15507_c0), EC 2.6.1.1
   2-Oxoglutarate + (2S,4R)-2-amino-4-hydroxypentanedioate <-> L-Glutamate + (2R)-2-hydroxy-4-oxopentanedioate  (cytosol)
   Genes: scaffold00013_30490_31647
2. D-4-Hydroxy-2-oxoglutarate glyoxylate-lyase (rxn15044_c0), EC 4.1.1.112, 4.1.1.3, 7.2.4.2
   (2R)-2-hydroxy-4-oxopentanedioate <-> Glyoxalate + Pyruvate  (cytosol)
   Genes: scaffold00003_64660_66042

4-deoxy-L-threo-hex-4-enopyranuronate degradation
1. D-4-Hydroxy-2-oxoglutarate glyoxylate-lyase (rxn15044_c0), EC 4.1.1.112, 4.1.1.3, 7.2.4.2
   (2R)-2-hydroxy-4-oxopentanedioate <-> Glyoxalate + Pyruvate  (cytosol)
   Genes: scaffold00003_64660_66042

D-fructuronate degradation
1. D-4-Hydroxy-2-oxoglutarate glyoxylate-lyase (rxn15044_c0), EC 4.1.1.112, 4.1.1.3, 7.2.4.2
   (2R)-2-hydroxy-4-oxopentanedioate <-> Glyoxalate + Pyruvate  (cytosol)
   Genes: scaffold00003_64660_66042

D-glucosaminate degradation
1. D-4-Hydroxy-2-oxoglutarate glyoxylate-lyase (rxn15044_c0), EC 4.1.1.112, 4.1.1.3, 7.2.4.2
   (2R)-2-hydroxy-4-oxopentanedioate <-> Glyoxalate + Pyruvate  (cytosol)
   Genes: scaffold00003_64660_66042

3,6-anhydro-alpha-L-galactopyranose degradation
1. D-4-Hydroxy-2-oxoglutarate glyoxylate-lyase (rxn15044_c0), EC 4.1.1.112, 4.1.1.3, 7.2.4.2
   (2R)-2-hydroxy-4-oxopentanedioate <-> Glyoxalate + Pyruvate  (cytosol)
   Genes: scaffold00003_64660_66042

conversion of succinate to propanoate
1. methylmalonyl-CoA carboxy-lyase (rxn15539_c0), EC 4.1.1.41, 4.1.1.9, 4.1.1.M5
   H+ + L-methylmalonyl-CoA -> CO2 + Propionyl-CoA  (cytosol)
   Genes: scaffold00003_63489_64553 or scaffold00003_60897_62303

tetracenomycin C biosynthesis
1. methylmalonyl-CoA carboxy-lyase (rxn15539_c0), EC 4.1.1.41, 4.1.1.9, 4.1.1.M5
   H+ + L-methylmalonyl-CoA -> CO2 + Propionyl-CoA  (cytosol)
   Genes: scaffold00003_63489_64553 or scaffold00003_60897_62303

[2Fe-2S] iron-sulfur cluster biosynthesis
1. RXN-9787 (rxn25837_c0), EC 2.8.1.7
   L-Cysteine + a [ThiI sulfur-carrier protein]-L-cysteine -> L-Alanine + a ThiI persulfide  (cytosol)
   Genes: scaffold00023_25770_24598
2. RXN-9788 (rxn25838_c0), EC 2.8.1.7
   2 Reducedferredoxin + a ThiI persulfide + Adenylated-ThiS-Proteins -> AMP + 2 Oxidizedferredoxin + a [ThiI sulfur-carrier protein]-L-cysteine + C-terminal Gly-NH-CH(2)-C(O)SH residue  (cytosol)
   Genes: scaffold00023_25770_24598

bis(guanylyl molybdopterin) cofactor sulfurylation
1. RXN-9787 (rxn25837_c0), EC 2.8.1.7
   L-Cysteine + a [ThiI sulfur-carrier protein]-L-cysteine -> L-Alanine + a ThiI persulfide  (cytosol)
   Genes: scaffold00023_25770_24598
2. RXN-9788 (rxn25838_c0), EC 2.8.1.7
   2 Reducedferredoxin + a ThiI persulfide + Adenylated-ThiS-Proteins -> AMP + 2 Oxidizedferredoxin + a [ThiI sulfur-carrier protein]-L-cysteine + C-terminal Gly-NH-CH(2)-C(O)SH residue  (cytosol)
   Genes: scaffold00023_25770_24598

cytidylyl molybdenum cofactor sulfurylation
1. RXN-9787 (rxn25837_c0), EC 2.8.1.7
   L-Cysteine + a [ThiI sulfur-carrier protein]-L-cysteine -> L-Alanine + a ThiI persulfide  (cytosol)
   Genes: scaffold00023_25770_24598
2. RXN-9788 (rxn25838_c0), EC 2.8.1.7
   2 Reducedferredoxin + a ThiI persulfide + Adenylated-ThiS-Proteins -> AMP + 2 Oxidizedferredoxin + a [ThiI sulfur-carrier protein]-L-cysteine + C-terminal Gly-NH-CH(2)-C(O)SH residue  (cytosol)
   Genes: scaffold00023_25770_24598

factor 430 biosynthesis
1. Ni-sirohydrochlorin a,c-diamide synthase (rxn48136_c0), EC 6.3.5.12
   2 H2O + 2 ATP + 2 L-Glutamine + Ni-sirohydrochlorin -> 2 Phosphate + 2 H+ + 2 ADP + 2 L-Glutamate + Ni-sirohydrochlorin a,c-diamide  (cytosol)
   Genes: scaffold00016_14735_16057